AGORA2 Streptococcus pneumoniae GA11426: Glycerophospholipid metabolism
Organism: Streptococcus pneumoniae GA11426
122 reactions and 14 genes.

1. 14-methyl-hexa-decanoyl-ACP[acyl-carrier-protein] transferase, EC 2.3.1.180
   14-methyl-hexa-decanoyl-ACP + CoA <-> acyl carrier protein + fa12coa,Anteiso-C17:0 CoA Anteisoheptadecanoyl-CoA  (cytosol)
   Genes: SPAR23_RS05460

2. 2-methylbutanoyl-CoA[acyl-carrier-protein] transferase, EC 2.3.1.180
   2-methylbutanoyl-CoA(4-) + acyl carrier protein <-> 2-methylbutanoyl-ACP,2-methylbutyryl-ACP + CoA  (cytosol)
   Genes: SPAR23_RS05460

3. 12-methyl-tetra-decanoyl-ACP[acyl-carrier-protein] transferase, EC 2.3.1.180
   12-methyl-tetra-decanoyl-ACP + CoA <-> acyl carrier protein + fa4coa,Anteiso-C15:0 CoA Anteisopentadecanoyl-CoA  (cytosol)
   Genes: SPAR23_RS05460

4. 2-methylpropionyl-CoA[acyl-carrier-protein] transferase, EC 2.3.1.180
   acyl carrier protein + isobutyryl-CoA(4-) <-> 2-methylpropionyl-ACP,isobutyryl-ACP + CoA  (cytosol)
   Genes: SPAR23_RS05460

5. 14-methyl-pentadecanoyl-ACP[acyl-carrier-protein] transferase, EC 2.3.1.180
   14-methyl-pentadecanoyl-ACP + CoA <-> acyl carrier protein + fa6coa,Iso-C16:0 CoA Isohexadecanoyl-CoA  (cytosol)
   Genes: SPAR23_RS05460

6. 15-methyl-hexa-decanoyl-ACP[acyl-carrier-protein] transferase, EC 2.3.1.180
   15-methyl-hexa-decanoyl-ACP + CoA <-> acyl carrier protein + fa11coa, Iso-C17:0 CoA Isoheptadecanoyl-CoA  (cytosol)
   Genes: SPAR23_RS05460

7. 13-methyl-tetra-decanoyl-ACP[acyl-carrier-protein] transferase, EC 2.3.1.180
   13-methyl-tetra-decanoyl-ACP + CoA <-> acyl carrier protein + fa3coa,Iso-C15:0 CoA Isopentadecanoyl-CoA  (cytosol)
   Genes: SPAR23_RS05460

8. 12-methyl-tridecanoyl-ACP[acyl-carrier-protein] transferase, EC 2.3.1.180
   12-methyl-tridecanoyl-ACP + CoA <-> acyl carrier protein + fa1coa,Iso-C14:0 CoA Isotetradecanoyl-CoA  (cytosol)
   Genes: SPAR23_RS05460

9. 3-methylbutanoyl-CoA[acyl-carrier-protein] transferase, EC 2.3.1.180
   acyl carrier protein + Isovaleryl-CoA <-> 3-methylbutanoyl-ACP,isovaleryl-ACP + CoA  (cytosol)
   Genes: SPAR23_RS05460

10. hexadecanoyl-ACP[acyl-carrier-protein] transferase, EC 2.3.1.180
   CoA + Palmitoyl-ACP (n-C16:0ACP) <-> acyl carrier protein + Palmitoyl-CoA (n-C16:0CoA)  (cytosol)
   Genes: SPAR23_RS05460

11. stearyl-ACP[acyl-carrier-protein] transferase, EC 2.3.1.180
   CoA + Octadecanoyl-ACP (n-C18:0ACP) <-> acyl carrier protein + Stearoyl-CoA (n-C18:0CoA)  (cytosol)
   Genes: SPAR23_RS05460

12. tetradecanoyl-ACP[acyl-carrier-protein] transferase, EC 2.3.1.180
   CoA + Myristoyl-ACP (n-C14:0ACP) <-> acyl carrier protein + Tetradecanoyl-CoA (n-C14:0CoA)  (cytosol)
   Genes: SPAR23_RS05460

13. myristoyl-1-acylglycerol-3-phosphate O-acyltransferase, EC 2.3.1.51
   1-tetradecanoyl-sn-glycerol 3-phosphate + Tetradecanoyl-CoA (n-C14:0CoA) -> CoA + 1,2-ditetradecanoyl-sn-glycerol 3-phosphate  (cytosol)
   Genes: SPAR23_RS08280

14. CDP-diacylglycerol synthetase (n-C14:0), EC 2.7.7.41
   CTP + H+ + 1,2-ditetradecanoyl-sn-glycerol 3-phosphate -> CDP-1,2-ditetradecanoylglycerol + Diphosphate  (cytosol)
   Genes: SPAR23_RS04785

15. Phosphatidylglycerol synthase (n-C14:0), EC 2.7.8.5
   CDP-1,2-ditetradecanoylglycerol + Glycerol 3-phosphate -> CMP + H+ + Phosphatidylglycerophosphate (ditetradecanoyl, n-C14:0)  (cytosol)
   Genes: SPAR23_RS14510

16. phosphatidylglycerol phosphate phosphatase (n-C14:0), EC 3.1.3.27
   H2O + Phosphatidylglycerophosphate (ditetradecanoyl, n-C14:0) -> Phosphatidylglycerol (ditetradecanoyl, n-C14:0) + phosphate  (cytosol)
   Genes: SPAR23_RS13015

17. myristoyl-cardiolipin synthase, EC 2.7.8.-
   2 Phosphatidylglycerol (ditetradecanoyl, n-C14:0) <-> cardiolipin (tetratetradecanoyl, n-C14:0) + Glycerol  (cytosol)
   Genes: SPAR23_RS04470

18. palmitoyl-cardiolipin synthase, EC 2.7.8.-
   2 Phosphatidylglycerol (dihexadecanoyl, n-C16:0) <-> cardiolipin (tetrahexadecanoyl, n-C16:0) + Glycerol  (cytosol)
   Genes: SPAR23_RS04470

19. stearoyl-cardiolipin synthase, EC 2.7.8.-
   2 Phosphatidylglycerol (dioctadecanoyl, n-C18:0) <-> cardiolipin (tetraoctadecanoyl, n-C18:0) + Glycerol  (cytosol)
   Genes: SPAR23_RS04470

20. anteisopentadecanoyl-cardiolipin synthase, EC 2.7.8.-
   2 Phosphatidylglycerol (12-methyl-tetradecanoyl, anteiso-C15) <-> cardiolipin (12-methyl-tetradecanoyl, anteiso-C15) + Glycerol  (cytosol)
   Genes: SPAR23_RS04470

21. anteisoheptadecanoyl-cardiolipin synthase, EC 2.7.8.-
   2 Phosphatidylglycerol (14-methyl-hexadecanoyl, anteiso-C17) <-> cardiolipin (14-methyl-hexadecanoyl, anteiso-C17) + Glycerol  (cytosol)
   Genes: SPAR23_RS04470

22. isotetradecanoyl-cardiolipin synthase, EC 2.7.8.-
   2 Phosphatidylglycerol (12-methyltridecanoyl, iso-C14) <-> cardiolipin (12-methyl-tridecanoyl, iso-C14) + Glycerol  (cytosol)
   Genes: SPAR23_RS04470

23. isopentadecanoyl-cardiolipin synthase, EC 2.7.8.-
   2 Phosphatidylglycerol (13-methyltetradecanoyl, iso-C15) <-> cardiolipin (13-methyl-tetradecanoyl, iso-C15) + Glycerol  (cytosol)
   Genes: SPAR23_RS04470

24. isohexadecanoyl-cardiolipin synthase, EC 2.7.8.-
   2 Phosphatidylglycerol (14-methylpentadecanoyl, iso-C16) <-> cardiolipin (14-methyl-pentadecanoyl, iso-C16) + Glycerol  (cytosol)
   Genes: SPAR23_RS04470

25. isoheptadecanoyl-cardiolipin synthase, EC 2.7.8.-
   2 Phosphatidylglycerol (15-methyl-hexadecanoyl, iso-C17) <-> cardiolipin (15-methyl-hexadecanoyl, iso-C17) + Glycerol  (cytosol)
   Genes: SPAR23_RS04470

26. Glycerol dehydrogenase, EC 1.1.1.6
   Glycerol + NAD+ -> glycerone + H+ + NADH  (cytosol)
   Genes: SPAR23_RS04745

27. Glycerol Kinase, EC 2.7.1.30
   ATP + Glycerol -> ADP + Glycerol 3-phosphate + H+  (cytosol)
   Genes: SPAR23_RS14320

28. glycerol-3-phosphate acyltransferase (C12:0), EC 2.3.1.15
   Dodecanoyl-ACP (n-C12:0ACP) + Glycerol 3-phosphate -> 1-acyl-sn-glycerol 3-phosphate(2-) + acyl carrier protein  (cytosol)
   Genes: SPAR23_RS03755 and SPAR23_RS09105

29. 1-tetradecanoyl-sn-glycerol 3-phosphate O-acyltransferase (n-C12:0), EC 2.3.1.51
   1-acyl-sn-glycerol 3-phosphate(2-) + Dodecanoyl-ACP (n-C12:0ACP) -> acyl carrier protein + 1,2-didodecanoyl-sn-glycerol 3-phosphate  (cytosol)
   Genes: SPAR23_RS08280

30. CDP-diacylglycerol synthetase (n-C12:0), EC 2.7.7.41
   CTP + H+ + 1,2-didodecanoyl-sn-glycerol 3-phosphate -> CDP-1,2-didodecanoylglycerol + Diphosphate  (cytosol)
   Genes: SPAR23_RS04785

31. Phosphatidylglycerol synthase (n-C12:0), EC 2.7.8.5
   CDP-1,2-didodecanoylglycerol + Glycerol 3-phosphate -> CMP + H+ + Phosphatidylglycerophosphate (didodecanoyl, n-C12:0)  (cytosol)
   Genes: SPAR23_RS14510

32. phosphatidylglycerol phosphate phosphatase (n-C14:0), EC 3.1.3.27
   H2O + Phosphatidylglycerophosphate (didodecanoyl, n-C12:0) -> Phosphatidylglycerol (didodecanoyl, n-C12:0) + phosphate  (cytosol)
   Genes: SPAR23_RS13015

33. glycerol-3-phosphate acyltransferase (C14:0), EC 2.3.1.15
   Glycerol 3-phosphate + Myristoyl-ACP (n-C14:0ACP) -> 1-tetradecanoyl-sn-glycerol 3-phosphate + acyl carrier protein  (cytosol)
   Genes: SPAR23_RS09105 and SPAR23_RS03755

34. 1-tetradecanoyl-sn-glycerol 3-phosphate O-acyltransferase (n-C14:0), EC 2.3.1.51
   1-tetradecanoyl-sn-glycerol 3-phosphate + Myristoyl-ACP (n-C14:0ACP) -> acyl carrier protein + 1,2-ditetradecanoyl-sn-glycerol 3-phosphate  (cytosol)
   Genes: SPAR23_RS08280

35. glycerol-3-phosphate acyltransferase (C14:1), EC 2.3.1.15
   Glycerol 3-phosphate + cis-tetradec-7-enoyl-[acyl-carrier protein] (n-C14:1) -> 1-tetradec-7-enoyl-sn-glycerol 3-phosphate + acyl carrier protein  (cytosol)
   Genes: SPAR23_RS03755 and SPAR23_RS09105

36. 1-tetradec-7-enoyl-sn-glycerol 3-phosphate O-acyltransferase (n-C14:1), EC 2.3.1.51
   1-tetradec-7-enoyl-sn-glycerol 3-phosphate + cis-tetradec-7-enoyl-[acyl-carrier protein] (n-C14:1) -> acyl carrier protein + 1,2-ditetradec-7-enoyl-sn-glycerol 3-phosphate  (cytosol)
   Genes: SPAR23_RS08280

37. CDP-diacylglycerol synthetase (n-C14:1), EC 2.7.7.41
   CTP + H+ + 1,2-ditetradec-7-enoyl-sn-glycerol 3-phosphate -> CDP-1,2-ditetradec-7-enoylglycerol + Diphosphate  (cytosol)
   Genes: SPAR23_RS04785

38. Phosphatidylglycerol synthase (n-C14:1), EC 2.7.8.5
   CDP-1,2-ditetradec-7-enoylglycerol + Glycerol 3-phosphate -> CMP + H+ + Phosphatidylglycerophosphate (ditetradec-7-enoyl, n-C14:1)  (cytosol)
   Genes: SPAR23_RS14510

39. phosphatidylglycerol phosphate phosphatase (n-C14:1), EC 3.1.3.27
   H2O + Phosphatidylglycerophosphate (ditetradec-7-enoyl, n-C14:1) -> Phosphatidylglycerol (ditetradec-7-enoyl, n-C14:1) + phosphate  (cytosol)
   Genes: SPAR23_RS13015

40. glycerol-3-phosphate acyltransferase (C16:0), EC 2.3.1.15
   Glycerol 3-phosphate + Palmitoyl-ACP (n-C16:0ACP) -> 1-hexadecanoyl-sn-glycerol 3-phosphate + acyl carrier protein  (cytosol)
   Genes: SPAR23_RS09105 and SPAR23_RS03755

41. palmitoyl-1-acylglycerol-3-phosphate O-acyltransferase, EC 2.3.1.51
   1-hexadecanoyl-sn-glycerol 3-phosphate + Palmitoyl-CoA (n-C16:0CoA) -> CoA + 1,2-dihexadecanoyl-sn-glycerol 3-phosphate  (cytosol)
   Genes: SPAR23_RS08280

42. CDP-diacylglycerol synthetase (n-C16:0), EC 2.7.7.41
   CTP + H+ + 1,2-dihexadecanoyl-sn-glycerol 3-phosphate -> CDP-1,2-dihexadecanoylglycerol + Diphosphate  (cytosol)
   Genes: SPAR23_RS04785

43. Phosphatidylglycerol synthase (n-C16:0), EC 2.7.8.5
   CDP-1,2-dihexadecanoylglycerol + Glycerol 3-phosphate -> CMP + H+ + Phosphatidylglycerophosphate (dihexadecanoyl, n-C16:0)  (cytosol)
   Genes: SPAR23_RS14510

44. phosphatidylglycerol phosphate phosphatase (n-C16:0), EC 3.1.3.27
   H2O + Phosphatidylglycerophosphate (dihexadecanoyl, n-C16:0) -> Phosphatidylglycerol (dihexadecanoyl, n-C16:0) + phosphate  (cytosol)
   Genes: SPAR23_RS13015

45. 1-hexadecanoyl-sn-glycerol 3-phosphate O-acyltransferase (n-C16:0), EC 2.3.1.51
   1-hexadecanoyl-sn-glycerol 3-phosphate + Palmitoyl-ACP (n-C16:0ACP) -> acyl carrier protein + 1,2-dihexadecanoyl-sn-glycerol 3-phosphate  (cytosol)
   Genes: SPAR23_RS08280

46. glycerol-3-phosphate acyltransferase (C16:1), EC 2.3.1.15
   Glycerol 3-phosphate + cis-hexadec-9-enoyl-[acyl-carrier protein] (n-C16:1) -> 1-hexadec-9-enoyl-sn-glycerol 3-phosphate + acyl carrier protein  (cytosol)
   Genes: SPAR23_RS09105 and SPAR23_RS03755

47. 1-hexadec-7-enoyl-sn-glycerol 3-phosphate O-acyltransferase (n-C16:1), EC 2.3.1.51
   1-hexadec-9-enoyl-sn-glycerol 3-phosphate + cis-hexadec-9-enoyl-[acyl-carrier protein] (n-C16:1) -> acyl carrier protein + 1,2-dihexadec-9-enoyl-sn-glycerol 3-phosphate  (cytosol)
   Genes: SPAR23_RS08280

48. CDP-diacylglycerol synthetase (n-C16:1), EC 2.7.7.41
   CTP + H+ + 1,2-dihexadec-9-enoyl-sn-glycerol 3-phosphate -> CDP-1,2-dihexadec-9-enoylglycerol + Diphosphate  (cytosol)
   Genes: SPAR23_RS04785

49. Phosphatidylglycerol synthase (n-C16:1), EC 2.7.8.5
   CDP-1,2-dihexadec-9-enoylglycerol + Glycerol 3-phosphate -> CMP + H+ + Phosphatidylglycerophosphate (dihexadec-9-enoyl, n-C16:1)  (cytosol)
   Genes: SPAR23_RS14510

50. phosphatidylglycerol phosphate phosphatase (n-C16:1), EC 3.1.3.27
   H2O + Phosphatidylglycerophosphate (dihexadec-9-enoyl, n-C16:1) -> Phosphatidylglycerol (dihexadec-9-enoyl, n-C16:1) + phosphate  (cytosol)
   Genes: SPAR23_RS13015

51. glycerol-3-phosphate acyltransferase (C18:0), EC 2.3.1.15
   Glycerol 3-phosphate + Octadecanoyl-ACP (n-C18:0ACP) -> 1-octadecanoyl-sn-glycerol 3-phosphate + acyl carrier protein  (cytosol)
   Genes: SPAR23_RS09105 and SPAR23_RS03755

52. stearoyl-1-acylglycerol-3-phosphate O-acyltransferase, EC 2.3.1.51
   1-octadecanoyl-sn-glycerol 3-phosphate + Stearoyl-CoA (n-C18:0CoA) -> CoA + 1,2-dioctadecanoyl-sn-glycerol 3-phosphate  (cytosol)
   Genes: SPAR23_RS08280

53. CDP-diacylglycerol synthetase (n-C18:0), EC 2.7.7.41
   CTP + H+ + 1,2-dioctadecanoyl-sn-glycerol 3-phosphate -> CDP-1,2-dioctadecanoylglycerol + Diphosphate  (cytosol)
   Genes: SPAR23_RS04785

54. Phosphatidylglycerol synthase (n-C18:0), EC 2.7.8.5
   CDP-1,2-dioctadecanoylglycerol + Glycerol 3-phosphate -> CMP + H+ + Phosphatidylglycerophosphate (dioctadecanoyl, n-C18:0)  (cytosol)
   Genes: SPAR23_RS14510

55. phosphatidylglycerol phosphate phosphatase (n-C18:0), EC 3.1.3.27
   H2O + Phosphatidylglycerophosphate (dioctadecanoyl, n-C18:0) -> Phosphatidylglycerol (dioctadecanoyl, n-C18:0) + phosphate  (cytosol)
   Genes: SPAR23_RS13015

56. Phosphatidylserine syntase (n-C18:0), EC 2.7.8.8
   CDP-1,2-dioctadecanoylglycerol + L-serine -> CMP + H+ + phosphatidylserine (dioctadecanoyl, n-C18:0)  (cytosol)

57. Phosphatidylserine decarboxylase (n-C18:0), EC 4.1.1.65
   H+ + phosphatidylserine (dioctadecanoyl, n-C18:0) -> CO2 + phosphatidylethanolamine (dioctadecanoyl, n-C18:0)  (cytosol)

58. Phosphatidate phosphatase (n-C18:0), EC 3.1.3.4
   H2O + 1,2-dioctadecanoyl-sn-glycerol 3-phosphate -> 1,2-Diacyl-sn-glycerol (dioctadecanoyl, n-C18:0) + phosphate  (cytosol)

59. diacylglycerol kinase (n-C18:0), EC 2.7.1.107
   1,2-Diacyl-sn-glycerol (dioctadecanoyl, n-C18:0) + ATP -> ADP + H+ + 1,2-dioctadecanoyl-sn-glycerol 3-phosphate  (cytosol)
   Genes: SPAR23_RS09690

60. 1-octadecanoyl-sn-glycerol 3-phosphate O-acyltransferase (n-C18:0), EC 2.3.1.51
   1-octadecanoyl-sn-glycerol 3-phosphate + Octadecanoyl-ACP (n-C18:0ACP) -> acyl carrier protein + 1,2-dioctadecanoyl-sn-glycerol 3-phosphate  (cytosol)
   Genes: SPAR23_RS08280

61. glycerol-3-phosphate acyltransferase (C18:1), EC 2.3.1.15
   Glycerol 3-phosphate + cis-octadec-11-enoyl-[acyl-carrier protein] (n-C18:1) -> 1-octadec-11-enoyl-sn-glycerol 3-phosphate + acyl carrier protein  (cytosol)
   Genes: SPAR23_RS03755 and SPAR23_RS09105

62. 1-octadec-7-enoyl-sn-glycerol 3-phosphate O-acyltransferase (n-C18:1), EC 2.3.1.51
   1-octadec-11-enoyl-sn-glycerol 3-phosphate + cis-octadec-11-enoyl-[acyl-carrier protein] (n-C18:1) -> acyl carrier protein + 1,2-dioctadec-11-enoyl-sn-glycerol 3-phosphate  (cytosol)
   Genes: SPAR23_RS08280

63. CDP-diacylglycerol synthetase (n-C18:1), EC 2.7.7.41
   CTP + H+ + 1,2-dioctadec-11-enoyl-sn-glycerol 3-phosphate -> CDP-1,2-dioctadec-11-enoylglycerol + Diphosphate  (cytosol)
   Genes: SPAR23_RS04785

64. Phosphatidylglycerol synthase (n-C18:1), EC 2.7.8.5
   CDP-1,2-dioctadec-11-enoylglycerol + Glycerol 3-phosphate -> CMP + H+ + Phosphatidylglycerophosphate (dioctadec-11-enoyl, n-C18:1)  (cytosol)
   Genes: SPAR23_RS14510

65. phosphatidylglycerol phosphate phosphatase (n-C18:1), EC 3.1.3.27
   H2O + Phosphatidylglycerophosphate (dioctadec-11-enoyl, n-C18:1) -> Phosphatidylglycerol (dioctadec-11-enoyl, n-C18:1) + phosphate  (cytosol)
   Genes: SPAR23_RS13015

66. anteisopentadecanoyl-glycerol-3-phosphate O-acyltransferase, EC 2.3.1.15
   fa4coa,Anteiso-C15:0 CoA Anteisopentadecanoyl-CoA + Glycerol 3-phosphate + H+ -> 1-anteisopentadecanoyl-sn-glycerol 3-phosphate (12-methyl-tetradecanoyl, anteiso-C15) + CoA  (cytosol)
   Genes: SPAR23_RS09105 and SPAR23_RS03755

67. anteisopentadecanoyl-1-acylglycerol-3-phosphate O-acyltransferase, EC 2.3.1.51
   1-anteisopentadecanoyl-sn-glycerol 3-phosphate (12-methyl-tetradecanoyl, anteiso-C15) + fa4coa,Anteiso-C15:0 CoA Anteisopentadecanoyl-CoA -> CoA + H+ + 1,2-dianteisopentadecanoyl-sn-glycerol 3-phosphate (12-methyl-tetradecanoyl, anteiso-C15)  (cytosol)
   Genes: SPAR23_RS08280

68. anteisopentadecanoyl-phosphatidate cytidylyltransferase, EC 2.7.7.41
   CTP + H+ + 1,2-dianteisopentadecanoyl-sn-glycerol 3-phosphate (12-methyl-tetradecanoyl, anteiso-C15) -> CDP-1,2-dianteisopentadecanoylglycerol (12-methyl-tetradecanoyl, anteiso-C15) + Diphosphate  (cytosol)
   Genes: SPAR23_RS04785

69. anteisopentadecanoyl-CDPdiacylglycerolsn-glycerol-3-phosphate 3-phosphatidyltransferase, EC 2.7.8.5
   CDP-1,2-dianteisopentadecanoylglycerol (12-methyl-tetradecanoyl, anteiso-C15) + Glycerol 3-phosphate -> CMP + H+ + Phosphatidylglycerophosphate (12-methyl-tetradecanoyl, anteiso-C15)  (cytosol)
   Genes: SPAR23_RS14510

70. anteisopentadecanoyl-Phosphatidylglycerophosphate phosphohydrolase, EC 3.1.3.27
   H2O + Phosphatidylglycerophosphate (12-methyl-tetradecanoyl, anteiso-C15) -> Phosphatidylglycerol (12-methyl-tetradecanoyl, anteiso-C15) + phosphate  (cytosol)
   Genes: SPAR23_RS13015

71. anteisoheptadecanoyl-glycerol-3-phosphate O-acyltransferase, EC 2.3.1.15
   fa12coa,Anteiso-C17:0 CoA Anteisoheptadecanoyl-CoA + Glycerol 3-phosphate -> 1-anteisoheptadecanoyl-sn-glycerol 3-phosphate (14-methyl-hexadecanoyl, anteiso-C17) + CoA  (cytosol)
   Genes: SPAR23_RS09105 and SPAR23_RS03755

72. anteisoheptadecanoyl-1-acylglycerol-3-phosphate O-acyltransferase, EC 2.3.1.51
   1-anteisoheptadecanoyl-sn-glycerol 3-phosphate (14-methyl-hexadecanoyl, anteiso-C17) + fa12coa,Anteiso-C17:0 CoA Anteisoheptadecanoyl-CoA -> CoA + 1,2-dianteisoheptadecanoyl-sn-glycerol 3-phosphate (14-methyl-hexadecanoyl, anteiso-C17)  (cytosol)
   Genes: SPAR23_RS08280

73. anteisoheptadecanoyl-phosphatidate cytidylyltransferase, EC 2.7.7.41
   CTP + H+ + 1,2-dianteisoheptadecanoyl-sn-glycerol 3-phosphate (14-methyl-hexadecanoyl, anteiso-C17) -> CDP-1,2-dianteisoheptadecanoylglycerol (14-methyl-hexadecanoyl, anteiso-C17) + Diphosphate  (cytosol)
   Genes: SPAR23_RS04785

74. anteisoheptadecanoyl-CDPdiacylglycerolsn-glycerol-3-phosphate 3-phosphatidyltransferase, EC 2.7.8.5
   CDP-1,2-dianteisoheptadecanoylglycerol (14-methyl-hexadecanoyl, anteiso-C17) + Glycerol 3-phosphate -> CMP + H+ + Phosphatidylglycerophosphate (14-methyl-hexadecanoyl, anteiso-C17)  (cytosol)
   Genes: SPAR23_RS14510

75. anteisoheptadecanoyl-Phosphatidylglycerophosphate phosphohydrolase, EC 3.1.3.27
   H2O + Phosphatidylglycerophosphate (14-methyl-hexadecanoyl, anteiso-C17) -> Phosphatidylglycerol (14-methyl-hexadecanoyl, anteiso-C17) + phosphate  (cytosol)
   Genes: SPAR23_RS13015

76. anteisoheptadecanoyl-CDPdiacylglycerol-serine O-phosphatidyltransferase, EC 2.7.8.8
   CDP-1,2-dianteisoheptadecanoylglycerol (14-methyl-hexadecanoyl, anteiso-C17) + L-serine -> CMP + H+ + Phosphatidylserine (14-methyl-hexadecanoyl, anteiso-C17)  (cytosol)

77. anteisoheptadecanoyl-phosphatidylserine decarboxylase, EC 4.1.1.65
   H+ + Phosphatidylserine (14-methyl-hexadecanoyl, anteiso-C17) -> CO2 + Phosphatidylethanolamine (14-methyl-hexadecanoyl, anteiso-C17)  (cytosol)

78. anteisoheptadecanoyl-phosphatidic acid phosphatase, EC 3.1.3.4
   H2O + 1,2-dianteisoheptadecanoyl-sn-glycerol 3-phosphate (14-methyl-hexadecanoyl, anteiso-C17) -> 1,2-Dianteisoheptadecanoyl-sn-glycerol + phosphate  (cytosol)

79. anteisoheptadecanoyl-UDP-glucosyltransferase (monoglucosyl)
   1,2-Dianteisoheptadecanoyl-sn-glycerol + UDPglucose <-> H+ + Monoglucosyl-1,2 dianteisoheptadecanoylglycerol + UDP  (cytosol)

80. anteisoheptadecanoyl-UDP-glucosyltransferase (diglucosyl)
   Monoglucosyl-1,2 dianteisoheptadecanoylglycerol + UDPglucose <-> Diglucosyl-1,2 dianteisoheptadecanoylglycerol + H+ + UDP  (cytosol)

81. anteisoheptadecanoyl-Diacylglycerol kinase, EC 2.7.1.107
   1,2-Dianteisoheptadecanoyl-sn-glycerol + ATP -> ADP + H+ + 1,2-dianteisoheptadecanoyl-sn-glycerol 3-phosphate (14-methyl-hexadecanoyl, anteiso-C17)  (cytosol)
   Genes: SPAR23_RS09690

82. isotetradecanoyl-glycerol-3-phosphate O-acyltransferase, EC 2.3.1.15
   Glycerol 3-phosphate + H+ + fa1coa,Iso-C14:0 CoA Isotetradecanoyl-CoA -> 1-isotetradecanoyl-sn-glycerol 3-phosphate (12-methyl-tridecanoyl, iso-C14) + CoA  (cytosol)
   Genes: SPAR23_RS03755 and SPAR23_RS09105

83. isotetradecanoyl-1-acylglycerol-3-phosphate O-acyltransferase, EC 2.3.1.51
   1-isotetradecanoyl-sn-glycerol 3-phosphate (12-methyl-tridecanoyl, iso-C14) + fa1coa,Iso-C14:0 CoA Isotetradecanoyl-CoA -> CoA + H+ + 1,2-diisotetradecanoyl-sn-glycerol 3-phosphate (12-methyl-tridecanoyl, iso-C14)  (cytosol)
   Genes: SPAR23_RS08280

84. isotetradecanoyl-phosphatidate cytidylyltransferase, EC 2.7.7.41
   CTP + H+ + 1,2-diisotetradecanoyl-sn-glycerol 3-phosphate (12-methyl-tridecanoyl, iso-C14) -> CDP-1,2-diisotetradecanoylglycerol (12-methyl-tridecanoyl, iso-C14) + Diphosphate  (cytosol)
   Genes: SPAR23_RS04785

85. isotetradecanoyl-CDPdiacylglycerolsn-glycerol-3-phosphate 3-phosphatidyltransferase, EC 2.7.8.5
   CDP-1,2-diisotetradecanoylglycerol (12-methyl-tridecanoyl, iso-C14) + Glycerol 3-phosphate -> CMP + H+ + Phosphatidylglycerophosphate (12-methyltridecanoyl, iso-C14)  (cytosol)
   Genes: SPAR23_RS14510

86. isotetradecanoyl-Phosphatidylglycerophosphate phosphohydrolase, EC 3.1.3.27
   H2O + Phosphatidylglycerophosphate (12-methyltridecanoyl, iso-C14) -> Phosphatidylglycerol (12-methyltridecanoyl, iso-C14) + phosphate  (cytosol)
   Genes: SPAR23_RS13015

87. isopentadecanoyl-glycerol-3-phosphate O-acyltransferase, EC 2.3.1.15
   Glycerol 3-phosphate + H+ + fa3coa,Iso-C15:0 CoA Isopentadecanoyl-CoA -> 1-isopentadecanoyl-sn-glycerol 3-phosphate (13-methyl-tetradecanoyl, iso-C15) + CoA  (cytosol)
   Genes: SPAR23_RS09105 and SPAR23_RS03755

88. isopentadecanoyl-1-acylglycerol-3-phosphate O-acyltransferase, EC 2.3.1.51
   1-isopentadecanoyl-sn-glycerol 3-phosphate (13-methyl-tetradecanoyl, iso-C15) + fa3coa,Iso-C15:0 CoA Isopentadecanoyl-CoA -> CoA + H+ + 1,2-diisopentadecanoyl-sn-glycerol 3-phosphate (13-methyl-tetradecanoyl, iso-C15)  (cytosol)
   Genes: SPAR23_RS08280

89. isopentadecanoyl-phosphatidate cytidylyltransferase, EC 2.7.7.41
   CTP + H+ + 1,2-diisopentadecanoyl-sn-glycerol 3-phosphate (13-methyl-tetradecanoyl, iso-C15) -> CDP-1,2-diisopentadecanoylglycerol (13-methyl-tetradecanoyl, iso-C15) + Diphosphate  (cytosol)
   Genes: SPAR23_RS04785

90. isopentadecanoyl-CDPdiacylglycerolsn-glycerol-3-phosphate 3-phosphatidyltransferase, EC 2.7.8.5
   CDP-1,2-diisopentadecanoylglycerol (13-methyl-tetradecanoyl, iso-C15) + Glycerol 3-phosphate -> CMP + H+ + Phosphatidylglycerophosphate (13-methyltetradecanoyl, iso-C15)  (cytosol)
   Genes: SPAR23_RS14510

91. isopentadecanoyl-Phosphatidylglycerophosphate phosphohydrolase, EC 3.1.3.27
   H2O + Phosphatidylglycerophosphate (13-methyltetradecanoyl, iso-C15) -> Phosphatidylglycerol (13-methyltetradecanoyl, iso-C15) + phosphate  (cytosol)
   Genes: SPAR23_RS13015

92. isohexadecanoyl-glycerol-3-phosphate O-acyltransferase, EC 2.3.1.15
   Glycerol 3-phosphate + H+ + fa6coa,Iso-C16:0 CoA Isohexadecanoyl-CoA -> 1-isohexadecanoyl-sn-glycerol 3-phosphate (14-methyl-pentadecanoyl, iso-C16) + CoA  (cytosol)
   Genes: SPAR23_RS03755 and SPAR23_RS09105

93. isohexadecanoyl-1-acylglycerol-3-phosphate O-acyltransferase, EC 2.3.1.51
   1-isohexadecanoyl-sn-glycerol 3-phosphate (14-methyl-pentadecanoyl, iso-C16) + fa6coa,Iso-C16:0 CoA Isohexadecanoyl-CoA -> CoA + H+ + 1,2-diisohexadecanoyl-sn-glycerol 3-phosphate (14-methyl-pentadecanoyl, iso-C16)  (cytosol)
   Genes: SPAR23_RS08280

94. isohexadecanoyl-phosphatidate cytidylyltransferase, EC 2.7.7.41
   CTP + H+ + 1,2-diisohexadecanoyl-sn-glycerol 3-phosphate (14-methyl-pentadecanoyl, iso-C16) -> CDP-1,2-diisohexadecanoylglycerol (14-methyl-pentadecanoyl, iso-C16) + Diphosphate  (cytosol)
   Genes: SPAR23_RS04785

95. isohexadecanoyl-CDPdiacylglycerolsn-glycerol-3-phosphate 3-phosphatidyltransferase, EC 2.7.8.5
   CDP-1,2-diisohexadecanoylglycerol (14-methyl-pentadecanoyl, iso-C16) + Glycerol 3-phosphate -> CMP + H+ + Phosphatidylglycerophosphate (14-methylpentadecanoyl, iso-C16)  (cytosol)
   Genes: SPAR23_RS14510

96. isohexadecanoyl-Phosphatidylglycerophosphate phosphohydrolase, EC 3.1.3.27
   H2O + Phosphatidylglycerophosphate (14-methylpentadecanoyl, iso-C16) -> Phosphatidylglycerol (14-methylpentadecanoyl, iso-C16) + phosphate  (cytosol)
   Genes: SPAR23_RS13015

97. isoheptadecanoyl-glycerol-3-phosphate O-acyltransferase, EC 2.3.1.15
   Glycerol 3-phosphate + fa11coa, Iso-C17:0 CoA Isoheptadecanoyl-CoA -> 1-isoheptadecanoyl-sn-glycerol 3-phosphate (15-methyl-hexadecanoyl, iso-C17) + CoA  (cytosol)
   Genes: SPAR23_RS09105 and SPAR23_RS03755

98. isoheptadecanoyl-1-acylglycerol-3-phosphate O-acyltransferase, EC 2.3.1.51
   1-isoheptadecanoyl-sn-glycerol 3-phosphate (15-methyl-hexadecanoyl, iso-C17) + fa11coa, Iso-C17:0 CoA Isoheptadecanoyl-CoA -> CoA + 1,2-diisoheptadecanoyl-sn-glycerol 3-phosphate (15-methyl-hexadecanoyl, iso-C17)  (cytosol)
   Genes: SPAR23_RS08280

99. isoheptadecanoyl-phosphatidate cytidylyltransferase, EC 2.7.7.41
   CTP + H+ + 1,2-diisoheptadecanoyl-sn-glycerol 3-phosphate (15-methyl-hexadecanoyl, iso-C17) -> CDP-1,2-diisoheptadecanoylglycerol (15-methyl-hexadecanoyl, iso-C17) + Diphosphate  (cytosol)
   Genes: SPAR23_RS04785

100. isoheptadecanoyl-CDPdiacylglycerolsn-glycerol-3-phosphate 3-phosphatidyltransferase, EC 2.7.8.5
   CDP-1,2-diisoheptadecanoylglycerol (15-methyl-hexadecanoyl, iso-C17) + Glycerol 3-phosphate -> CMP + H+ + Phosphatidylglycerophosphate (15-methyl-hexadecanoyl, iso-C17)  (cytosol)
   Genes: SPAR23_RS14510

101. isoheptadecanoyl-Phosphatidylglycerophosphate phosphohydrolase, EC 3.1.3.27
   H2O + Phosphatidylglycerophosphate (15-methyl-hexadecanoyl, iso-C17) -> Phosphatidylglycerol (15-methyl-hexadecanoyl, iso-C17) + phosphate  (cytosol)
   Genes: SPAR23_RS13015

102. isoheptadecanoyl-CDPdiacylglycerol-serine O-phosphatidyltransferase, EC 2.7.8.8
   CDP-1,2-diisoheptadecanoylglycerol (15-methyl-hexadecanoyl, iso-C17) + L-serine -> CMP + H+ + Phosphatidylserine (15-methyl-hexadecanoyl, iso-C17)  (cytosol)

103. isoheptadecanoyl-phosphatidylserine decarboxylase, EC 4.1.1.65
   H+ + Phosphatidylserine (15-methyl-hexadecanoyl, iso-C17) -> CO2 + Phosphatidylethanolamine (15-methyl-hexadecanoyl, iso-C17)  (cytosol)

104. isoheptadecanoyl-phosphatidic acid phosphatase, EC 3.1.3.4
   H2O + 1,2-diisoheptadecanoyl-sn-glycerol 3-phosphate (15-methyl-hexadecanoyl, iso-C17) -> 1,2-Diisoheptadecanoyl-sn-glycerol + phosphate  (cytosol)

105. isoheptadecanoyl-Diacylglycerol kinase, EC 2.7.1.107
   1,2-Diisoheptadecanoyl-sn-glycerol + ATP -> ADP + H+ + 1,2-diisoheptadecanoyl-sn-glycerol 3-phosphate (15-methyl-hexadecanoyl, iso-C17)  (cytosol)
   Genes: SPAR23_RS09690

106. glycerol-3-phosphate cytidylyltransferase, EC 2.7.7.39
   CTP + Glycerol 3-phosphate + H+ -> CDPglycerol + Diphosphate  (cytosol)

107. Glycerol-3-Phosphate Dehydrogenase (NAD), EC 1.1.1.94
   Glycerol 3-phosphate + NAD+ <-> Dihydroxyacetone phosphate + H+ + NADH  (cytosol)
   Genes: SPAR23_RS13855

108. glycerol-3-phosphate dehydrogenase (NADP), EC 1.1.1.94
   Glycerol 3-phosphate + NADP+ -> Dihydroxyacetone phosphate + H+ + NADPH  (cytosol)
   Genes: SPAR23_RS13855

109. glycerol 3 phosphate oxidase, EC 1.1.3.21
   Glycerol 3-phosphate + O2 -> Dihydroxyacetone phosphate + Hydrogen peroxide  (cytosol)
   Genes: SPAR23_RS14315

110. diacylglycerol kinase (n-C12:0), EC 2.7.1.107
   1,2-Diacyl-sn-glycerol (didodecanoyl, n-C12:0) + ATP -> ADP + H+ + 1,2-didodecanoyl-sn-glycerol 3-phosphate  (cytosol)
   Genes: SPAR23_RS09690

111. diacylglycerol kinase (n-C14:0), EC 2.7.1.107
   1,2-Diacyl-sn-glycerol (ditetradecanoyl, n-C14:0) + ATP -> ADP + H+ + 1,2-ditetradecanoyl-sn-glycerol 3-phosphate  (cytosol)
   Genes: SPAR23_RS09690

112. diacylglycerol kinase (n-C14:1), EC 2.7.1.107
   1,2-Diacyl-sn-glycerol (ditetradec-7-enoyl, n-C14:1) + ATP -> ADP + H+ + 1,2-ditetradec-7-enoyl-sn-glycerol 3-phosphate  (cytosol)
   Genes: SPAR23_RS09690

113. diacylglycerol kinase (n-C16:0), EC 2.7.1.107
   1,2-Diacyl-sn-glycerol (dihexadecanoyl, n-C16:0) + ATP -> ADP + H+ + 1,2-dihexadecanoyl-sn-glycerol 3-phosphate  (cytosol)
   Genes: SPAR23_RS09690

114. diacylglycerol kinase (n-C16:1), EC 2.7.1.107
   1,2-Diacyl-sn-glycerol (dihexadec-9-enoyl, n-C16:1) + ATP -> ADP + H+ + 1,2-dihexadec-9-enoyl-sn-glycerol 3-phosphate  (cytosol)
   Genes: SPAR23_RS09690

115. diacylglycerol kinase (n-C18:1), EC 2.7.1.107
   1,2-Diacyl-sn-glycerol (dioctadec-11-enoyl, n-C18:1) + ATP -> ADP + H+ + 1,2-dioctadec-11-enoyl-sn-glycerol 3-phosphate  (cytosol)
   Genes: SPAR23_RS09690

116. Glycerophosphodiester Phosphodiesterase (Glycerophosphocholine), EC 3.1.4.2, 3.1.4.46
   sn-Glycero-3-phosphocholine + H2O -> Choline + Glycerol 3-phosphate + H+  (cytosol)
   Genes: SPAR23_RS09820

117. Glycerophosphodiester phosphodiesterase (Glycerophosphoethanolamine), EC 3.1.4.46
   sn-Glycero-3-phosphoethanolamine + H2O -> Ethanolamine + Glycerol 3-phosphate + H+  (cytosol)
   Genes: SPAR23_RS09820

118. Glycerophosphodiester phosphodiesterase (Glycerophosphoglycerol), EC 3.1.4.46
   Glycerophosphoglycerol + H2O -> Glycerol 3-phosphate + Glycerol + H+  (cytosol)
   Genes: SPAR23_RS09820

119. anteisopentadecanoyl-Diacylglycerol kinase, EC 2.7.1.107
   1,2-Dianteisopentadecanoyl-sn-glycerol + ATP -> ADP + H+ + 1,2-dianteisopentadecanoyl-sn-glycerol 3-phosphate (12-methyl-tetradecanoyl, anteiso-C15)  (cytosol)
   Genes: SPAR23_RS09690

120. isohexadecanoyl-Diacylglycerol kinase, EC 2.7.1.107
   1,2-Diisohexadecanoyl-sn-glycerol + ATP -> ADP + H+ + 1,2-diisohexadecanoyl-sn-glycerol 3-phosphate (14-methyl-pentadecanoyl, iso-C16)  (cytosol)
   Genes: SPAR23_RS09690

121. isopentadecanoyl-Diacylglycerol kinase, EC 2.7.1.107
   1,2-Diisopentadecanoyl-sn-glycerol + ATP -> ADP + H+ + 1,2-diisopentadecanoyl-sn-glycerol 3-phosphate (13-methyl-tetradecanoyl, iso-C15)  (cytosol)
   Genes: SPAR23_RS09690

122. isotetradecanoyl-Diacylglycerol kinase, EC 2.7.1.107
   1,2-Diisotetradecanoyl-sn-glycerol + ATP -> ADP + H+ + 1,2-diisotetradecanoyl-sn-glycerol 3-phosphate (12-methyl-tridecanoyl, iso-C14)  (cytosol)
   Genes: SPAR23_RS09690

Genes: SPAR23_RS05460, SPAR23_RS08280, SPAR23_RS04470, SPAR23_RS09690, SPAR23_RS04785, SPAR23_RS03755, SPAR23_RS09105, SPAR23_RS13855, SPAR23_RS14315, SPAR23_RS04745, SPAR23_RS14320, SPAR23_RS09820, SPAR23_RS13015, SPAR23_RS14510